One subsystem of EMBL GEMs Bordetella hinzii F582, a genome-scale metabolic model of Bordetella hinzii F582: 7 reactions and 8 genes.
The model file names no subsystems; reactions are grouped by the subsystem or pathway that their identifiers have in BiGG, VMH, KEGG or MetaCyc, so a group may be only a fragment of its pathway.

1. Isocitrate lyase, EC 4.1.3.1
   Isocitrate => Glyoxylate + Succinate  (cytosol)
   Genes: WP_029579399.1

2. Malate synthase, EC 2.3.3.9
   Acetyl-CoA + Glyoxylate + H2O => CoA + H+ + L-Malate  (cytosol)
   Genes: WP_029579913.1

3. Malic enzyme (NADP), EC 1.1.1.40
   L-Malate + NADP+ => CO2 + NADPH + Pyruvate  (cytosol)
   Genes: EL326_RS08650 [WP_029578628_1]

4. Inorganic diphosphatase, EC 3.6.1.1
   H2O + Diphosphate => H+ + 2 Phosphate  (cytosol)
   Genes: ppx [WP_029577457_1] or ppa [WP_029580358_1] or surE [WP_029580754_1]

5. Inorganic triphosphatase, EC 3.6.1.25
   H2O + Inorganic triphosphate => H+ + Phosphate + Diphosphate  (cytosol)
   Genes: ppx [WP_029577457_1] or surE [WP_029580754_1]

6. Phosphoenolpyruvate carboxylase, EC 4.1.1.31
   CO2 + H2O + Phosphoenolpyruvate => H+ + Oxaloacetate + Phosphate  (cytosol)
   Genes: ppc [WP_029577999_1]

7. Phosphoenolpyruvate carboxykinase, EC 4.1.1.49
   ATP + Oxaloacetate => ADP + CO2 + Phosphoenolpyruvate  (cytosol)
   Genes: EL326_RS03285 [WP_029580681_1]

Genes: WP_029579399.1, WP_029579913.1, EL326_RS08650, ppx, ppa, surE, ppc, EL326_RS03285

Subsystem: Anaplerotic Reactions